Path2Models BMID000000141788: Dioxin degradation
Organism: Mycoplasma agalactiae
1 reaction.
The model assigns no subsystems; reactions are grouped by the KEGG pathway of their KEGG reaction, so a group may be only a fragment of its pathway. Arrows are two-way because the pipeline did not curate directions.

reaction | equation | compartment | EC | gene rule | PMID
MNXR353_i: acetaldehyde:NAD+ oxidoreductase (CoA-acetylating) | H(+) + NADH(2-) + acetyl-CoA(4-) ⇌ CoA + acetaldehyde + NAD(+) | intracellular | 1.2.1.10 | - | -